One subsystem of AGORA2 Helicobacter pylori NQ4191, a genome-scale metabolic model of Helicobacter pylori NQ4191, version 2.01: 8 reactions and 5 genes.
Reactions are grouped by the subsystem they have in other AGORA2 strains.

1. acetyl-CoA C-acyltransferase (butanoyl-CoA) (r), EC 2.3.1.16
   Acetyl-CoA + Butanoyl-CoA ⇌ 3-Oxohexanoyl-CoA + CoA  (cytoplasm)
   Genes: HPNQ4191_RS01230 or HPNQ4191_RS01230 or WP_001006936.1

2. acetyl-CoA C-acyltransferase (hexanoyl-CoA) (r), EC 2.3.1.16
   Acetyl-CoA + Hexanoyl-CoA (n-C6:0CoA) ⇌ 3-Oxooctanoyl-CoA + CoA  (cytoplasm)
   Genes: HPNQ4191_RS01230

3. acetyl-CoA C-acyltransferase (octanoyl-CoA) (r), EC 2.3.1.16
   Acetyl-CoA + Octanoyl-CoA (n-C8:0CoA) ⇌ 3-Oxodecanoyl-CoA + CoA  (cytoplasm)
   Genes: HPNQ4191_RS01230

4. acetyl-CoA C-acyltransferase (decanoyl-CoA) (r), EC 2.3.1.16
   Acetyl-CoA + Decanoyl-CoA (n-C10:0CoA) ⇌ 3-Oxododecanoyl-CoA + CoA  (cytoplasm)
   Genes: HPNQ4191_RS01230

5. acetyl-CoA C-acyltransferase (dodecanoyl-CoA) (r), EC 2.3.1.16
   Acetyl-CoA + Dodecanoyl-CoA (n-C12:0CoA) ⇌ 3-Oxotetradecanoyl-CoA + CoA  (cytoplasm)
   Genes: HPNQ4191_RS01230

6. acetyl-CoA C-acyltransferase (tetradecanoyl-CoA) (r), EC 2.3.1.16
   Acetyl-CoA + Tetradecanoyl-CoA (n-C14:0CoA) ⇌ 3-oxopalmitoyl-CoA(4-) + CoA  (cytoplasm)
   Genes: HPNQ4191_RS01230

7. O-Acylcarnitine acylhydrolase
   H2O + O-Acylcarnitine ⇌ R total + L-Carnitine + H+  (cytoplasm)
   Genes: WP_000542157.1

8. Acetyl Coenzyme A Acp Transacylase, EC 2.3.1.38
   acyl carrier protein + Acetyl-CoA ⇌ Acetyl-ACP + CoA  (cytoplasm)
   Genes: HPNQ4191_RS05065 and HPNQ4191_RS00620

Subsystem: Fatty acid oxidation